Purine metabolism in Streptococcus ratti
Subsystem of Streptococcus_ratti_FA-1-DSM_20564_RAST_fbamodel_SEED_model (opencobra/COBRA.papers), a genome-scale metabolic model of Streptococcus ratti. It holds 56 reactions and 39 genes.
The model file names no subsystems; reactions are grouped by the subsystem or pathway that their identifiers have in BiGG, VMH, KEGG or MetaCyc, so a group may be only a fragment of its pathway.

1. ATP:AMP phosphotransferase, EC 2.7.4.3
   ATP + AMP + H+ ⇌ 2 ADP  (cytosol_0)
   Genes: Streptococcus_ratti_FA-1-DSM_20564.RAST.CDS.335

2. 1-(5-Phospho-D-ribosyl)-5-amino-4-imidazolecarboxylate carboxy-lyase, EC 4.1.1.21
   H+ + 5'-Phosphoribosyl-4-carboxy-5-aminoimidazole → CO2 + AIR  (cytosol_0)
   Genes: (Streptococcus_ratti_FA-1-DSM_20564.RAST.CDS.374 and Streptococcus_ratti_FA-1-DSM_20564.RAST.CDS.375) or Streptococcus_ratti_FA-1-DSM_20564.RAST.CDS.374 or Streptococcus_ratti_FA-1-DSM_20564.RAST.CDS.375

3. 2 Deoxyguanosine 5 triphosphate oxydized thioredoxin 2 oxidoreductase, EC 1.17.4.2
   GTP + trdrd → H2O + dGTP + trdox  (cytosol_0)
   Genes: Streptococcus_ratti_FA-1-DSM_20564.RAST.CDS.1824

4. dGTP triphosphohydrolase, EC 3.1.5.1
   H2O + dGTP ⇌ Deoxyguanosine + Triphosphate  (cytosol_0)
   Genes: Streptococcus_ratti_FA-1-DSM_20564.RAST.CDS.643

5. ATP:deoxyguanosine 5'-phosphotransferase, EC 2.7.1.113
   ATP + Deoxyguanosine → ADP + H+ + dGMP  (cytosol_0)
   Genes: Streptococcus_ratti_FA-1-DSM_20564.RAST.CDS.505 and Streptococcus_ratti_FA-1-DSM_20564.RAST.CDS.505

6. 2'-Deoxyguanosine 5'-monophosphate phosphohydrolase, EC 3.1.3.5
   H2O + dGMP → Phosphate + Deoxyguanosine  (cytosol_0)
   Genes: Streptococcus_ratti_FA-1-DSM_20564.RAST.CDS.1180

7. Deoxyguanosine:orthophosphate ribosyltransferase, EC 2.4.2.1, 2.4.2.4
   Phosphate + Deoxyguanosine ⇌ Guanine + deoxyribose-1-phosphate  (cytosol_0)
   Genes: Streptococcus_ratti_FA-1-DSM_20564.RAST.CDS.1209 or Streptococcus_ratti_FA-1-DSM_20564.RAST.CDS.1204

8. guanosine phosphate alpha D ribosyltransferase, EC 2.4.2.1, 2.4.2.15
   Phosphate + Guanosine ⇌ Guanine + Ribose 1-phosphate  (cytosol_0)
   Genes: Streptococcus_ratti_FA-1-DSM_20564.RAST.CDS.1204 or Streptococcus_ratti_FA-1-DSM_20564.RAST.CDS.1209

9. GMP diphosphate 5 phospho alpha D ribosyltransferase, EC 2.4.2.22, 2.4.2.7, 2.4.2.8
   PRPP + Guanine → PPi + H+ + GMP  (cytosol_0)
   Genes: Streptococcus_ratti_FA-1-DSM_20564.RAST.CDS.1945

10. Guanosine 5'-monophosphate phosphohydrolase, EC 3.1.3.5
   H2O + GMP → Phosphate + Guanosine  (cytosol_0)
   Genes: Streptococcus_ratti_FA-1-DSM_20564.RAST.CDS.1180

11. ATP GMP phosphotransferase, EC 2.7.4.8
   ATP + H+ + GMP ⇌ ADP + GDP  (cytosol_0)
   Genes: Streptococcus_ratti_FA-1-DSM_20564.RAST.CDS.127

12. inosine phosphate alpha D ribosyltransferase, EC 2.4.2.1, 2.4.2.15
   Phosphate + Inosine ⇌ HYXN + Ribose 1-phosphate  (cytosol_0)
   Genes: Streptococcus_ratti_FA-1-DSM_20564.RAST.CDS.1204 or Streptococcus_ratti_FA-1-DSM_20564.RAST.CDS.1209

13. IMP diphosphate phospho D ribosyltransferase, EC 2.4.2.8
   PRPP + HYXN → PPi + H+ + IMP  (cytosol_0)
   Genes: Streptococcus_ratti_FA-1-DSM_20564.RAST.CDS.1945

14. IMP:L-aspartate ligase (GDP-forming), EC 6.3.4.4
   GTP + L-Aspartate + IMP → Phosphate + GDP + 2 H+ + Adenylosuccinate  (cytosol_0)
   Genes: Streptococcus_ratti_FA-1-DSM_20564.RAST.CDS.1744

15. N6 1 2 dicarboxyethylAMP AMP lyase fumarate forming, EC 4.3.2.2
   Adenylosuccinate ⇌ AMP + Fumarate  (cytosol_0)
   Genes: Streptococcus_ratti_FA-1-DSM_20564.RAST.CDS.368

16. 1 5 Phosphoribosyl 5 amino 4 N succinocarboxamide imidazole AMP lyase, EC 4.3.2.2
   SAICAR ⇌ H+ + Fumarate + AICAR  (cytosol_0)
   Genes: Streptococcus_ratti_FA-1-DSM_20564.RAST.CDS.368

17. 10 Formyltetrahydrofolate 5 phosphoribosyl 5 amino 4 imidazolecarboxamide formyltransferase, EC 2.1.2.3
   10-Formyltetrahydrofolate + AICAR ⇌ Tetrahydrofolate + FAICAR  (cytosol_0)
   Genes: Streptococcus_ratti_FA-1-DSM_20564.RAST.CDS.392 and Streptococcus_ratti_FA-1-DSM_20564.RAST.CDS.392

18. 10 Formyltetrahydrofolate 5 phosphoribosylglycinamide formyltransferase, EC 2.1.2.2
   10-Formyltetrahydrofolate + GAR ⇌ H+ + Tetrahydrofolate + N-Formyl-GAR  (cytosol_0)
   Genes: Streptococcus_ratti_FA-1-DSM_20564.RAST.CDS.394

19. 5 Phosphoribosylformylglycinamide L glutamine amido ligase ADP forming, EC 6.3.5.3
   H2O + ATP + L-Glutamine + N-Formyl-GAR → ADP + Phosphate + L-Glutamate + H+ + 5'-Phosphoribosylformylglycinamidine  (cytosol_0)
   Genes: Streptococcus_ratti_FA-1-DSM_20564.RAST.CDS.397 and Streptococcus_ratti_FA-1-DSM_20564.RAST.CDS.397

20. 2 Formamido N1 5 phosphoribosylacetamidine cyclo ligase ADP forming, EC 6.3.3.1
   ATP + 5'-Phosphoribosylformylglycinamidine → ADP + Phosphate + H+ + AIR  (cytosol_0)
   Genes: Streptococcus_ratti_FA-1-DSM_20564.RAST.CDS.395

21. IMP 1,2-hydrolase (decyclizing), EC 2.1.2.3, 3.5.4.10
   H2O + IMP ⇌ FAICAR  (cytosol_0)
   Genes: Streptococcus_ratti_FA-1-DSM_20564.RAST.CDS.392 and Streptococcus_ratti_FA-1-DSM_20564.RAST.CDS.392

22. Inosine 5'-monophosphate phosphohydrolase, EC 3.1.3.5, 3.1.3.99
   H2O + IMP → Phosphate + Inosine  (cytosol_0)
   Genes: Streptococcus_ratti_FA-1-DSM_20564.RAST.CDS.1180

23. IMP:NAD+ oxidoreductase, EC 1.1.1.205
   H2O + NAD + IMP ⇌ NADH + H+ + XMP  (cytosol_0)
   Genes: Streptococcus_ratti_FA-1-DSM_20564.RAST.CDS.1923

24. Xanthosine-5'-phosphate:L-glutamine amido-ligase (AMP-forming), EC 6.3.5.2
   H2O + ATP + L-Glutamine + XMP → PPi + AMP + L-Glutamate + 3 H+ + GMP  (cytosol_0)
   Genes: Streptococcus_ratti_FA-1-DSM_20564.RAST.CDS.995 or Streptococcus_ratti_FA-1-DSM_20564.RAST.CDS.995

25. Xanthosine 5'-phosphate phosphohydrolase, EC 3.1.3.5
   H2O + XMP → Phosphate + Xanthosine  (cytosol_0)
   Genes: Streptococcus_ratti_FA-1-DSM_20564.RAST.CDS.1180

26. Xanthosine:orthophosphate ribosyltransferase, EC 2.4.2.-, 2.4.2.1
   Phosphate + Xanthosine ⇌ XAN + Ribose 1-phosphate  (cytosol_0)
   Genes: Streptococcus_ratti_FA-1-DSM_20564.RAST.CDS.1204 or Streptococcus_ratti_FA-1-DSM_20564.RAST.CDS.1209

27. hypoxanthine NAD plus oxidoreductase, EC 1.17.1.4
   H2O + NAD + HYXN ⇌ NADH + H+ + XAN  (cytosol_0)
   Genes: Streptococcus_ratti_FA-1-DSM_20564.RAST.CDS.1818

28. xanthine:NAD+ oxidoreductase, EC 1.1.1.204, 1.17.1.4
   H2O + NAD + XAN → NADH + H+ + Urate  (cytosol_0)
   Genes: Streptococcus_ratti_FA-1-DSM_20564.RAST.CDS.1818

29. XMP:pyrophosphate phosphoribosyltransferase, EC 2.4.2.22, 2.4.2.8
   PRPP + XAN → PPi + H+ + XMP  (cytosol_0)
   Genes: Streptococcus_ratti_FA-1-DSM_20564.RAST.CDS.1945

30. Adenosine phosphate alpha D ribosyltransferase, EC 2.4.2.1
   Phosphate + Adenosine ⇌ Adenine + Ribose 1-phosphate  (cytosol_0)
   Genes: Streptococcus_ratti_FA-1-DSM_20564.RAST.CDS.1204 or Streptococcus_ratti_FA-1-DSM_20564.RAST.CDS.1209

31. AMP diphosphate phospho D ribosyltransferase, EC 2.4.2.7, 2.4.2.8
   PRPP + Adenine → PPi + AMP + H+  (cytosol_0)
   Genes: Streptococcus_ratti_FA-1-DSM_20564.RAST.CDS.1311

32. Deoxyadenosine:orthophosphate ribosyltransferase, EC 2.4.2.1
   Phosphate + Deoxyadenosine ⇌ Adenine + deoxyribose-1-phosphate  (cytosol_0)
   Genes: Streptococcus_ratti_FA-1-DSM_20564.RAST.CDS.1204 or Streptococcus_ratti_FA-1-DSM_20564.RAST.CDS.1209

33. Deoxyinosine:orthophosphate ribosyltransferase, EC 2.4.2.1, 2.4.2.4
   Phosphate + Deoxyinosine ⇌ HYXN + deoxyribose-1-phosphate  (cytosol_0)
   Genes: Streptococcus_ratti_FA-1-DSM_20564.RAST.CDS.1204 or Streptococcus_ratti_FA-1-DSM_20564.RAST.CDS.1209

34. ATP:(d)GMP phosphotransferase, EC 2.7.4.12, 2.7.4.8
   ATP + H+ + dGMP ⇌ ADP + dGDP  (cytosol_0)
   Genes: Streptococcus_ratti_FA-1-DSM_20564.RAST.CDS.127

35. rxn04457
   5-Hydroxy-2-oxo-4-ureido-2,5-dihydro-1H-imidazole-5-carboxylate → CO2 + (R)-Allantoin  (cytosol_0)
   Genes: unknown gene

36. 5 phosphoribosylamine diphosphate phospho alpha D ribosyltransferase glutamate amidating, EC 2.4.2.14
   H2O + L-Glutamine + PRPP → PPi + L-Glutamate + H+ + 5-Phosphoribosylamine  (cytosol_0)
   Genes: Streptococcus_ratti_FA-1-DSM_20564.RAST.CDS.396

37. 5-Phospho-D-ribosylamine:glycine ligase (ADP-forming), EC 6.3.4.13
   ATP + Glycine + 5-Phosphoribosylamine → ADP + Phosphate + H+ + GAR  (cytosol_0)
   Genes: Streptococcus_ratti_FA-1-DSM_20564.RAST.CDS.376

38. Adenosine 5'-monophosphate phosphohydrolase, EC 3.1.3.5
   H2O + AMP → Phosphate + Adenosine  (cytosol_0)
   Genes: Streptococcus_ratti_FA-1-DSM_20564.RAST.CDS.1180

39. Adenosine aminohydrolase, EC 3.5.4.4
   H2O + H+ + Adenosine → NH3 + Inosine  (cytosol_0)
   Genes: Streptococcus_ratti_FA-1-DSM_20564.RAST.CDS.708

40. 1 5 Phosphoribosyl 5 amino 4 carboxyimidazole L aspartate ligase ADP forming, EC 6.3.2.6
   ATP + L-Aspartate + 5'-Phosphoribosyl-4-carboxy-5-aminoimidazole → ADP + Phosphate + H+ + SAICAR  (cytosol_0)
   Genes: Streptococcus_ratti_FA-1-DSM_20564.RAST.CDS.398

41. ADPribose ribophosphohydrolase, EC 3.6.1.-, 3.6.1.13, 3.6.1.21
   H2O + ADPribose → AMP + 2 H+ + ribose-5-phosphate  (cytosol_0)
   Genes: Streptococcus_ratti_FA-1-DSM_20564.RAST.CDS.516

42. 2 Deoxyadenosine 5 diphosphate oxidized thioredoxin 2 oxidoreductase, EC 1.17.4.1
   ADP + trdrd → H2O + dADP + trdox  (cytosol_0)
   Genes: Streptococcus_ratti_FA-1-DSM_20564.RAST.CDS.1445 and Streptococcus_ratti_FA-1-DSM_20564.RAST.CDS.1446 and Streptococcus_ratti_FA-1-DSM_20564.RAST.CDS.5

43. ATP dAMP phosphotransferase, EC 2.7.4.11, 2.7.4.3
   ATP + H+ + dAMP ⇌ ADP + dADP  (cytosol_0)
   Genes: Streptococcus_ratti_FA-1-DSM_20564.RAST.CDS.335

44. dATP pyruvate 2 O phosphotransferase, EC 2.7.1.40
   Pyruvate + dATP ⇌ Phosphoenolpyruvate + H+ + dADP  (cytosol_0)
   Genes: Streptococcus_ratti_FA-1-DSM_20564.RAST.CDS.1162

45. ATP GTP 3 diphosphotransferase, EC 2.7.6.5
   ATP + GTP → AMP + 2 H+ + Guanosine 5'-triphosphate,3'-diphosphate  (cytosol_0)
   Genes: Streptococcus_ratti_FA-1-DSM_20564.RAST.CDS.1792 or (Streptococcus_ratti_FA-1-DSM_20564.RAST.CDS.932 or Streptococcus_ratti_FA-1-DSM_20564.RAST.CDS.1012)

46. ATP diphosphate lyase cyclizing 3 5 cyclic AMP forming, EC 4.6.1.1
   ATP → PPi + H+ + cAMP  (cytosol_0)
   Genes: Streptococcus_ratti_FA-1-DSM_20564.RAST.CDS.1011 or Streptococcus_ratti_FA-1-DSM_20564.RAST.CDS.1011

47. 2',3'-Cyclic AMP 3'-nucleotidohydrolase, EC 3.1.4.16
   H2O + 2',3'-Cyclic AMP → H+ + 3'-AMP  (cytosol_0)
   Genes: Streptococcus_ratti_FA-1-DSM_20564.RAST.CDS.1358

48. 2',3'-Cyclic GMP 3'-nucleotidohydrolase, EC 3.1.4.16
   H2O + 2',3'-Cyclic GMP → H+ + Gp  (cytosol_0)
   Genes: Streptococcus_ratti_FA-1-DSM_20564.RAST.CDS.1358

49. GTP phosphohydrolase (vesicle-releasing), EC 3.6.1.15, 3.6.1.5, 3.6.5.1
   H2O + GTP → Phosphate + GDP + H+  (cytosol_0)
   Genes: Streptococcus_ratti_FA-1-DSM_20564.RAST.CDS.1632

50. 2 Deoxyguanosine 5 diphosphate oxidized thioredoxin 2 oxidoreductase, EC 1.17.4.1
   GDP + trdrd → H2O + dGDP + trdox  (cytosol_0)
   Genes: (Streptococcus_ratti_FA-1-DSM_20564.RAST.CDS.1446 and Streptococcus_ratti_FA-1-DSM_20564.RAST.CDS.1445 and Streptococcus_ratti_FA-1-DSM_20564.RAST.CDS.5) or Streptococcus_ratti_FA-1-DSM_20564.RAST.CDS.214

51. ATP:carbamate phosphotransferase, EC 2.7.2.2
   ATP + CO2 + NH3 ⇌ ADP + 2 H+ + Carbamoylphosphate  (cytosol_0)
   Genes: Streptococcus_ratti_FA-1-DSM_20564.RAST.CDS.1845 or Streptococcus_ratti_FA-1-DSM_20564.RAST.CDS.1747

52. 2 Deoxyadenosine 5 triphosphate oxydized thioredoxin 2 oxidoreductase, EC 1.17.4.2
   ATP + trdrd → H2O + dATP + trdox  (cytosol_0)
   Genes: Streptococcus_ratti_FA-1-DSM_20564.RAST.CDS.1824

53. ATP GDP phosphotransferase, EC 2.7.4.6
   GDP + ATP → GTP + ADP  (cytosol_0)
   Genes: unknown gene

54. ATP:deoxyadenosine 5'-phosphotransferase, EC 2.7.1.76
   ATP + Deoxyadenosine → ADP + H+ + dAMP  (cytosol_0)
   Genes: Streptococcus_ratti_FA-1-DSM_20564.RAST.CDS.505 and Streptococcus_ratti_FA-1-DSM_20564.RAST.CDS.505

55. 2'-Deoxyadenosine 5'-monophosphate phosphohydrolase, EC 3.1.3.5
   H2O + dAMP → Phosphate + Deoxyadenosine  (cytosol_0)
   Genes: Streptococcus_ratti_FA-1-DSM_20564.RAST.CDS.1180

56. Deoxyadenosine aminohydrolase, EC 3.5.4.4
   H2O + H+ + Deoxyadenosine → NH3 + Deoxyinosine  (cytosol_0)
   Genes: Streptococcus_ratti_FA-1-DSM_20564.RAST.CDS.708